Pathway: Terpenoid backbone biosynthesis - Streptomyces sp. S6
KEGG pathway stry00900
Organism: Streptomyces sp. S6 (Prokaryotes > Bacteria > Actinomycetota > Streptomyces)
Projected from a reference pathway through KEGG orthologs, so not all of it need apply to this organism.
Class: Metabolism > Metabolism of terpenoids and polyketides

Terpenoids, also known as isoprenoids, are a large class of natural products consisting of isoprene (C5) units. There are two biosynthetic pathways, the mevalonate pathway and the non-mevalonate pathway or the MEP/DOXP pathway, for the terpenoid building blocks: isopentenyl diphosphate (IPP) and dimethylallyl diphosphate (DMAPP). The action of prenyltransferases then generates higher-order building blocks: geranyl diphosphate (GPP), farsenyl diphosphate (FPP), and geranylgeranyl diphosphate (GGPP), which are the precursors of monoterpenoids (C10), sesquiterpenoids (C15), and diterpenoids (C20), respectively. Condensation of these building blocks gives rise to the precursors of sterols (C30) and carotenoids (C40). The MEP/DOXP pathway is absent in higher animals and fungi, but in green plants the MEP/DOXP and mevalonate pathways co-exist in separate cellular compartments. The MEP/DOXP pathway, operating in the plastids, is responsible for the formation of essential oil monoterpenes and linalyl acetate, some sesquiterpenes, diterpenes, and carotenoids and phytol. The mevalonate pathway, operating in the cytosol, gives rise to triterpenes, sterols, and most sesquiterpenes.

C10-C20 isoprenoid biosynthesis, bacteria (module M00364, complete in this genome)
1) Dimethylallyl diphosphate + Isopentenyl diphosphate => Geranyl diphosphate. Dimethylallyl diphosphate + Isopentenyl diphosphate <=> Diphosphate + Geranyl diphosphate (R01658, EC 2.5.1.1). Catalysed by geranylgeranyl diphosphate synthase, type I: EQG64_31375, EQG64_33905.
2) Geranyl diphosphate + Isopentenyl diphosphate => trans,trans-Farnesyl diphosphate. Geranyl diphosphate + Isopentenyl diphosphate <=> Diphosphate + trans,trans-Farnesyl diphosphate (R02003, EC 2.5.1.10). Catalysed by geranylgeranyl diphosphate synthase, type I: EQG64_31375, EQG64_33905.
3) trans,trans-Farnesyl diphosphate + Isopentenyl diphosphate => Geranylgeranyl diphosphate. trans,trans-Farnesyl diphosphate + Isopentenyl diphosphate <=> Diphosphate + Geranylgeranyl diphosphate (R02061, EC 2.5.1.29). Catalysed by geranylgeranyl diphosphate synthase, type I: EQG64_31375, EQG64_33905.

C5 isoprenoid biosynthesis, non-mevalonate pathway (module M00096, partly present)
1) D-Glyceraldehyde 3-phosphate + Pyruvate <=> 1-Deoxy-D-xylulose 5-phosphate. Pyruvate + D-Glyceraldehyde 3-phosphate <=> 1-Deoxy-D-xylulose 5-phosphate + CO2 (R05636, EC 2.2.1.7). Catalysed by 1-deoxy-D-xylulose-5-phosphate synthase: dxs (EQG64_28545).
2) 1-Deoxy-D-xylulose 5-phosphate => 2-C-Methyl-D-erythritol 4-phosphate. Reaction R05688. No gene is listed for this step.
3) 2-C-Methyl-D-erythritol 4-phosphate => 4-(Cytidine 5'-diphospho)-2-C-methyl-D-erythritol. Reaction R05633. No gene is listed for this step.
4) 4-(Cytidine 5'-diphospho)-2-C-methyl-D-erythritol => 2-Phospho-4-(cytidine 5'-diphospho)-2-C-methyl-D-erythritol. Reaction R05634. No gene is listed for this step.
5) 2-Phospho-4-(cytidine 5'-diphospho)-2-C-methyl-D-erythritol => 2-C-Methyl-D-erythritol 2,4-cyclodiphosphate. Reaction R05637. No gene is listed for this step.
6) 2-C-Methyl-D-erythritol 2,4-cyclodiphosphate => 1-Hydroxy-2-methyl-2-butenyl 4-diphosphate. 2-C-Methyl-D-erythritol 2,4-cyclodiphosphate + 2 Reduced ferredoxin <=> 1-Hydroxy-2-methyl-2-butenyl 4-diphosphate + H2O + 2 Oxidized ferredoxin (R08689, EC 1.17.7.1). Catalysed by (E)-4-hydroxy-3-methylbut-2-enyl-diphosphate synthase: ispG (EQG64_26805). Alternatively: 1-Hydroxy-2-methyl-2-butenyl 4-diphosphate + H2O + Oxidized flavodoxin <=> 2-C-Methyl-D-erythritol 2,4-cyclodiphosphate + Reduced flavodoxin (R10859, EC 1.17.7.3). Catalysed by (E)-4-hydroxy-3-methylbut-2-enyl-diphosphate synthase: ispG.
7) 1-Hydroxy-2-methyl-2-butenyl 4-diphosphate => Isopentenyl diphosphate. 1-Hydroxy-2-methyl-2-butenyl 4-diphosphate + 2 Reduced ferredoxin + 2 H+ <=> Isopentenyl diphosphate + 2 Oxidized ferredoxin + H2O (R05884, EC 1.17.7.4). Catalysed by 4-hydroxy-3-methylbut-2-en-1-yl diphosphate reductase: EQG64_23400.
8) Isopentenyl diphosphate <=> Dimethylallyl diphosphate (R01123, EC 5.3.3.2). Catalysed by isopentenyl-diphosphate Delta-isomerase: EQG64_31305.

Further reactions
* Acetyl-CoA <=> Acetoacetyl-CoA. 2 Acetyl-CoA <=> CoA + Acetoacetyl-CoA (R00238, EC 2.3.1.9). Catalysed by acetyl-CoA C-acetyltransferase: EQG64_00735, EQG64_12550, EQG64_14040, EQG64_25120, EQG64_31210.
* trans-Anhydromevalonate 5-phosphate => Isopentenyl phosphate. trans-Anhydromevalonate 5-phosphate <=> Isopentenyl phosphate + CO2 (R12895, EC 4.1.1.126). Catalysed by flavin prenyltransferase: EQG64_14180.
* 1-Hydroxy-2-methyl-2-butenyl 4-diphosphate => Dimethylallyl diphosphate. Dimethylallyl diphosphate + 2 Oxidized ferredoxin + H2O <=> 1-Hydroxy-2-methyl-2-butenyl 4-diphosphate + 2 Reduced ferredoxin + 2 H+ (R08210, EC 1.17.7.4). Catalysed by 4-hydroxy-3-methylbut-2-en-1-yl diphosphate reductase: EQG64_23400.
* trans,trans-Farnesyl diphosphate => di-trans,poly-cis-Undecaprenyl diphosphate. trans,trans-Farnesyl diphosphate + 8 Isopentenyl diphosphate <=> di-trans,poly-cis-Undecaprenyl diphosphate + 8 Diphosphate (R06447, EC 2.5.1.31). Catalysed by undecaprenyl diphosphate synthase: EQG64_09520.

Modules complete in this genome
* C10-C20 isoprenoid biosynthesis, bacteria (M00364)
* C10-C20 isoprenoid biosynthesis, archaea (M00365)
